AGORA2 Bacteroides fragilis CL07T00C01: Citric acid cycle
Organism: Bacteroides fragilis CL07T00C01
18 reactions and 22 genes.

- Citrate ⇌ cis-Aconitate + H2O in the cytosol. aconitase (half-reaction A, Citrate hydro-lyase) (EC 4.2.1.3), encoded by ((WP_005797959.1 or HMPREF1055_RS04980) and unknown gene) or WP_005789847.1.
- cis-Aconitate + H2O ⇌ Isocitrate in the cytosol. aconitase (half-reaction B, Isocitrate hydro-lyase) (EC 4.2.1.3), encoded by ((WP_005797959.1 or HMPREF1055_RS04980) and unknown gene) or WP_005789847.1.
- Isocitrate + NADP+ → 2-Oxoglutarate + CO2 + NADPH in the cytosol. Isocitrate Dehydrogenase (NADP) (EC 1.1.1.42), encoded by 997882.3.3713_7.peg.
- CO2 + Reduced ferredoxin + Succinyl-CoA ⇌ 2-Oxoglutarate + CoA + Oxidized ferredoxin + H+ in the cytosol. 2-oxoglutarate synthase (rev) (EC 1.2.7.3), encoded by 997882.3.1313_14.peg or 997882.3.3177_14.peg.
- Citrate + CoA + H+ ⇌ Acetyl-CoA + H2O + Oxaloacetate in the cytosol. Oxaloacetate synthase, reversible (EC 2.3.3.1, 2.3.3.3, 4.1.3.7), encoded by 997882.3.3712.peg.
- L-malate + NAD+ ⇌ H+ + NADH + Oxaloacetate in the cytosol. Malate Dehydrogenase (EC 1.1.1.299, 1.1.1.37), encoded by 997882.3.2441_38.peg or 997882.3.4782_38.peg.
- ITP(3-) + Oxaloacetate → CO2 + IDP(3-) + Phosphoenolpyruvate in the cytosol. ITP oxaloacetate carboxy lyase adding ITP phosphoenolpyruvate forming, irreversible, encoded by WP_005788745.1 or HMPREF1055_RS02880.
- ATP + Oxaloacetate ⇌ ADP + CO2 + Phosphoenolpyruvate in the cytosol. phosphoenolpyruvate carboxykinase (EC 4.1.1.49), no gene assigned.
- Oxaloacetate ⇌ enol-Oxaloacetate in the cytosol. Oxaloacetate keto-enol-isomerase, encoded by WP_004308780.1.
- FADH2 + Ubiquinone-8 ⇌ FAD + Ubiquinol-8 in the cytosol. succinate dehyrdogenase (EC 1.3.99.1), encoded by (WP_005783490.1 or HMPREF1055_RS08090) and HMPREF1055_RS08095.
- Fumarate + Menaquinol 8 → Menaquinone 8 + Succinate in the cytosol. fumarate reductase (EC 1.3.99.1), encoded by 997882.3.3002_23.peg or 997882.3.3003_22.peg or 997882.3.3004_25_32.peg.
- Menaquinone 8 + Succinate → Fumarate + Menaquinol 8 in the cytosol. succinate dehydrogenase (irreversible) (menaquinone8), encoded by 997882.3.3004_25_32.peg.
- 2-Demethylmenaquinol 8 + Fumarate → 2-Demethylmenaquinone 8 + Succinate in the cytosol. fumarate reductase (EC 1.3.99.1), encoded by 997882.3.3002_23.peg or 997882.3.3003_22.peg or 997882.3.3004_25_32.peg.
- Ubiquinone-8 + Succinate → Fumarate + Ubiquinol-8 in the cytosol. succinate dehydrogenase (irreversible) (EC 1.3.5.2), encoded by 997882.3.3004_25_32.peg.
- Fumarate + Ubiquinol-8 → Ubiquinone-8 + Succinate in the cytosol. fumarate reductase (EC 1.3.99.1), no gene assigned.
- ATP + CoA + Succinate ⇌ ADP + phosphate + Succinyl-CoA in the cytosol. succinyl-CoA synthetase (ADP-forming) (EC 6.2.1.5), encoded by 997882.3.505_21.peg or 997882.3.506_20.peg.
- FAD + Succinate → FADH2 + Fumarate in the cytosol. SUCD1i, no gene assigned.
- Fumarate + H2O ⇌ L-malate in the cytosol. Fumarase (EC 4.2.1.2), encoded by 997882.3.2313_34.peg or 997882.3.3357_36.peg.

Genes: WP_005797959.1, HMPREF1055_RS04980, WP_005789847.1, 997882.3.3002_23.peg, 997882.3.3003_22.peg, 997882.3.3004_25_32.peg, 997882.3.2313_34.peg, 997882.3.3357_36.peg, 997882.3.3713_7.peg, 997882.3.2441_38.peg, 997882.3.4782_38.peg, WP_005788745.1, HMPREF1055_RS02880, WP_004308780.1, 997882.3.3712.peg, 997882.3.1313_14.peg, 997882.3.3177_14.peg, WP_005783490.1, HMPREF1055_RS08090, HMPREF1055_RS08095, 997882.3.505_21.peg, 997882.3.506_20.peg